One carbon pool by folate in Porphyromonas gingivalis ATCC 33277
Subsystem of 431947.7 (emmamglass/PATHGENN), a genome-scale metabolic model of Porphyromonas gingivalis ATCC 33277. It holds 15 reactions and 11 genes.
The model file names no subsystems; reactions are grouped by the subsystem or pathway that their identifiers have in BiGG, VMH, KEGG or MetaCyc, so a group may be only a fragment of its pathway.
The model names genes by KEGG entries, such as mgk:FSB76_22990. These are probably homologs, not this organism's own genes.

reaction | equation | compartment | EC | gene rule | PMID
5-Formyltetrahydrofolate:L-glutamate N-formiminotransferase | L-Glutamate + 5-Formyltetrahydrofolate -> N-Formyl-L-glutamate + H+ + Tetrahydrofolate | cytosol | 2.1.2.5 | mgk:FSB76_22990 or pgn:PGN_1633 | -
5,6,7,8-Tetrahydrofolate:Nadp+ Oxidoreductase | Folate + 2 NADPH + 2 H+ <-> Tetrahydrofolate + 2 NADP | cytosol | 1.5.1.3 | pgn:PGN_2061 | -
5,6,7,8-tetrahydrofolate:NADP+ oxidoreductase | NADP + Tetrahydrofolate <-> NADPH + H+ + Dihydrofolate | cytosol | 1.5.1.3 | pgn:PGN_2061 | -
Dihydrofolate:NAD+ oxidoreductase | NAD + Dihydrofolate <-> NADH + H+ + Folate | cytosol | 1.5.1.3 | pgn:PGN_2061 | -
5,6,7,8-Tetrahydrofolate:NAD+ oxidoreductase | 2 NAD + Tetrahydrofolate <-> 2 NADH + 2 H+ + Folate | cytosol | 1.5.1.3 | pgn:PGN_2061 | -
Dihydrofolate:NADP+ oxidoreductase | NADP + Dihydrofolate <-> NADPH + H+ + Folate | cytosol | 1.5.1.3 | pgn:PGN_2061 | -
5,6,7,8-Tetrahydrofolate:NAD+ oxidoreductase | NADH + H+ + Dihydrofolate <-> NAD + Tetrahydrofolate | cytosol | 1.5.1.3 | pgn:PGN_2061 | -
N2-Formyl-N1-(5-phospho-D-ribosyl)glycinamide formyltransferase | N-Formyl-GAR + 2 H+ + Tetrahydrofolate <-> GAR + H2O + 5-10-Methenyltetrahydrofolate | cytosol | 2.1.2.2 | pgn:PGN_1706 | -
Methenyltetrahydrofolate Cyclohydrolase | 10-Formyltetrahydrofolate + H+ <-> 5-10-Methenyltetrahydrofolate + H2O | cytosol | 3.5.4.9 | pgn:PGN_1206 | -
Methylenetetrahydrofolate Dehydrogenase (Nadp+) | NADPH + 5-10-Methenyltetrahydrofolate <-> NADP + 5-10-Methylenetetrahydrofolate | cytosol | 1.5.1.5 | pgn:PGN_1206 | -
5-Formiminotetrahydrofolate ammonia-lyase (cyclizing) | 5-Formiminotetrahydrofolate + 2 H+ <-> NH3 + 5-10-Methenyltetrahydrofolate | cytosol | 4.3.1.4 | mgk:FSB76_22990 | -
Formate--Tetrahydrofolate Ligase | ATP + Formate + Tetrahydrofolate <-> ADP + Phosphate + 10-Formyltetrahydrofolate | cytosol | 6.3.4.3 | asac:ATHSA_0965 or pgi:PG_1321 | -
10-Formyltetrahydrofolate:L-methionyl-tRNA N-formyltransferase | L-Methionyl-tRNA + 10-Formyltetrahydrofolate <-> N-Formylmethionyl-tRNA + H+ + Tetrahydrofolate | cytosol | 2.1.2.9 | thep:DYI95_004580 or pgn:PGN_1969 | -
RXN-6321 | H+ + 5-Formyltetrahydrofolate -> H2O + 5-10-Methenyltetrahydrofolate | cytosol | 2.1.2.10 | pgi:PG_1559 | -
5-Formyltetrahydrofolate Cyclo-Ligase | ATP + 5-Formyltetrahydrofolate -> ADP + Phosphate + 5-10-Methenyltetrahydrofolate | cytosol | 6.3.3.2 | pgt:PGTDC60_0119 | -

Genes: pgn:PGN_1206, pgn:PGN_2061, mgk:FSB76_22990, pgn:PGN_1633, pgn:PGN_1706, asac:ATHSA_0965, pgi:PG_1321, thep:DYI95_004580, pgn:PGN_1969, pgi:PG_1559, pgt:PGTDC60_0119